One subsystem of Path2Models BMID000000142302, a genome-scale metabolic model of Mycoplasma cynos (strain C142): 9 reactions and 8 genes.
The model assigns no subsystems; reactions are grouped by the KEGG pathway of their KEGG reaction, so a group may be only a fragment of its pathway. Arrows are two-way because the pipeline did not curate directions.

- H(+) + CMP + 3-(3-sn-phosphatidyl)-sn-glycerol 1-phosphate ⇌ a CDP-diacylglycerol + sn-glycerol 3-phosphate(2-) in the intracellular. CDP-diacylglycerol:sn-glycerol-3-phosphate 3-phosphatidyltransferase (EC 2.7.8.5), encoded by pgsA [MCYN_0460].
- H(+) + diphosphate(3-) + a CDP-diacylglycerol ⇌ H(+) + a 1,2-diacylglycerol-3-phosphate + CTP(3-) in the intracellular. CTP:phosphatidate cytidyltransferase (EC 2.7.7.41), encoded by MCYN_RS00165 [MCYN_0037].
- a 1,2-diacylglycerol-3-phosphate + CoA ⇌ 1-acyl-sn-glycerol 3-phosphate + acyl-CoA in the intracellular. acyl-CoA:1-acyl-sn-glycerol-3-phosphate 2-O-acyltransferase (EC 2.3.1.51), encoded by MCYN_RS01835 [MCYN_0393].
- CoA + 1-acyl-sn-glycerol 3-phosphate ⇌ acyl-CoA + sn-glycerol 3-phosphate(2-) in the intracellular. acyl-CoA:sn-glycerol-3-phosphate 1-O-acyltransferase (EC 2.3.1.15), encoded by plsY [MCYN_0020] or plsX [MCYN_0794].
- H(+) + NADH(2-) + glycerone phosphate ⇌ sn-glycerol 3-phosphate(2-) + NAD(+) in the intracellular. sn-Glycerol-3-phosphate:NAD+ 2-oxidoreductase (EC 1.1.1.261, 1.1.1.8, 1.1.1.94), encoded by MCYN_RS03300 [MCYN_0724].
- H(+) + NADPH + glycerone phosphate ⇌ NADP(+) + sn-glycerol 3-phosphate(2-) in the intracellular. sn-Glycerol-3-phosphate:NADP+ 2-oxidoreductase (EC 1.1.1.261, 1.1.1.94), encoded by MCYN_RS03300 [MCYN_0724].
- H(+) + sn-glycerol 3-phosphate(2-) + FAD ⇌ H(+) + FADH2 + glycerone phosphate in the intracellular. sn-Glycerol-3-phosphate:(acceptor) 2-oxidoreductase (EC 1.1.5.3, 1.1.99.5), encoded by glpO [MCYN_0523].
- H(+) + CMP + a cardiolipin ⇌ a CDP-diacylglycerol + sn-glycerol 3-phosphate(2-) in the intracellular. CDP-diacylglycerol:phosphatidylglycerol 3-phosphatidyltransferase (EC 2.7.8.-, 2.7.8.5), encoded by MCYN_RS02285 [MCYN_0500].
- alditol + a cardiolipin ⇌ 2 sn-glycerol 3-phosphate(2-) in the intracellular. R07390 (EC 2.7.8.-), encoded by MCYN_RS02285 [MCYN_0500].

Genes: MCYN_RS01835, plsY, plsX, MCYN_RS03300, glpO, MCYN_RS00165, pgsA, MCYN_RS02285

Subsystem: Glycerophospholipid metabolism